AGORA2 Clostridium perfringens D str JGS1721: Terpenoid backbone biosynthesis
Organism: Clostridium perfringens D str JGS1721
16 reactions and 16 genes.

reaction | equation | compartment | EC | gene rule | PMID
DXPS: 1-deoxy-D-xylulose 5-phosphate synthase | Glyceraldehyde 3-phosphate + H+ + Pyruvate => CO2 + 1-deoxy-D-xylulose 5-phosphate | cytosol | 4.1.3.37 | CJD_RS09125 or WP_003475138.1 | -
DXPRIr: 1-deoxy-D-xylulose reductoisomerase, reversible | 1-deoxy-D-xylulose 5-phosphate + H+ + NADPH <=> 2-C-methyl-D-erythritol 4-phosphate + NADP+ | cytosol | 1.1.1.267 | CJD_RS16900 or WP_003476436.1 | -
MEPCT: 2-C-methyl-D-erythritol 4-phosphate cytidylyltransferase | 2-C-methyl-D-erythritol 4-phosphate + CTP + H+ => 4-(cytidine 5-diphospho)-2-C-methyl-D-erythritol + Diphosphate | cytosol | 2.7.7.60 | ispD [WP_003459324.1] or CJD_RS16010 | -
CDPMEK: 4-(cytidine 5-diphospho)-2-C-methyl-D-erythritol kinase | 4-(cytidine 5-diphospho)-2-C-methyl-D-erythritol + ATP => 2-phospho-4-(cytidine 5-diphospho)-2-C-methyl-D-erythritol + ADP + H+ | cytosol | 2.7.1.148 | CJD_RS12310 | -
MECDPS: 2-C-methyl-D-erythritol 2,4-cyclodiphosphate synthase | 2-phospho-4-(cytidine 5-diphospho)-2-C-methyl-D-erythritol => 2-C-methyl-D-erythritol 2,4-cyclodiphosphate + CMP | cytosol | 4.6.1.12 | WP_003475030.1 or CJD_RS08205 | -
MECDPDH2: 2C-methyl-D-erythritol 2,4 cyclodiphosphate dehydratase | 2-C-methyl-D-erythritol 2,4-cyclodiphosphate + NADH => 1-hydroxy-2-methyl-2-(E)-butenyl 4-diphosphate + H2O + NAD+ | cytosol | 1.17.7.1 | CJD_RS16890 | -
DMPPS: 1-hydroxy-2-methyl-2-(E)-butenyl 4-diphosphate reductase (dmpp) | 1-hydroxy-2-methyl-2-(E)-butenyl 4-diphosphate + H+ + NADH => Dimethylallyl diphosphate + H2O + NAD+ | cytosol | 1.17.1.2 | CJD_RS12720 or WP_003475710.1 | -
DMPPS2r: 4-hydroxy-3-methylbut-2-enyl diphosphate reductase (NADP), reversible | 1-hydroxy-2-methyl-2-(E)-butenyl 4-diphosphate + H+ + NADPH <=> Dimethylallyl diphosphate + H2O + NADP+ | cytosol | 1.17.1.2 | CJD_RS12720 or WP_003475710.1 | -
LCNGDMAT: dimethylallyl-diphosphate:leachianone-G 2-dimethylallyltransferase | Dimethylallyl diphosphate + Leachianone G <=> Diphosphate + Sophoraflavanone G | cytosol | - | CJD_RS12585 | -
IPDPS: 1-hydroxy-2-methyl-2-(E)-butenyl 4-diphosphate reductase (ipdp) | 1-hydroxy-2-methyl-2-(E)-butenyl 4-diphosphate + H+ + NADH => H2O + Isopentenyl diphosphate + NAD+ | cytosol | 1.17.1.2 | CJD_RS12720 or WP_003475710.1 | -
GGTT: geranylgeranyltranstransferase | 2-trans,6-trans,10-trans-geranylgeranyl diphosphate(3-) + Isopentenyl diphosphate => all-trans-Pentaprenyl diphosphate + Diphosphate | cytosol | 2.5.1.81 | CJD_RS00535 or CJD_RS12240 | -
PPTT: trans-pentaprenyltranstransferase | Isopentenyl diphosphate + all-trans-Pentaprenyl diphosphate => all-trans-Hexaprenyl diphosphate + Diphosphate | cytosol | 2.5.1.90 | CJD_RS00535 or CJD_RS12240 | -
HEXTT: trans-hexaprenyltranstransferase | all-trans-Hexaprenyl diphosphate + Isopentenyl diphosphate => all-trans-Heptaprenyl diphosphate + Diphosphate | cytosol | 2.5.1.30 | (CJD_RS00535 or CJD_RS12240) and unknown gene | -
HETT: all-trans-Heptaprenyltransferase | all-trans-Heptaprenyl diphosphate + Isopentenyl diphosphate => all-trans-Octaprenyl diphosphate + Diphosphate | cytosol | 2.5.1.90 | - | -
IPDPS2: isopentenyl-diphosphateNAD(P)+ oxidoreductase | 1-hydroxy-2-methyl-2-(E)-butenyl 4-diphosphate + H+ + NADPH => H2O + Isopentenyl diphosphate + NADP+ | cytosol | 1.17.1.2 | CJD_RS12720 or WP_003475710.1 | -
PCYSOR: S-prenyl-L-cysteine:oxygen oxidoreductase | H2O + O2 + Prenyl-L-cysteine => L-cysteine + Hydrogen peroxide + Prenal | cytosol | - | WP_043014264.1 | -

Genes: CJD_RS12310, CJD_RS12720, WP_003475710.1, CJD_RS16900, WP_003476436.1, CJD_RS09125, WP_003475138.1, CJD_RS00535, CJD_RS12240, CJD_RS12585, CJD_RS16890, WP_003475030.1, CJD_RS08205, ispD, CJD_RS16010, WP_043014264.1